One subsystem of 176279.9 (emmamglass/PATHGENN), a genome-scale metabolic model of Staphylococcus epidermidis RP62A: 10 reactions and 20 genes.
The model file names no subsystems; reactions are grouped by the subsystem or pathway that their identifiers have in BiGG, VMH, KEGG or MetaCyc, so a group may be only a fragment of its pathway.
Identifiers like ser:SERP2297 are KEGG genes, often of other species, which seem to stand in for this genome's matching genes.

1. Triacylglycerol acylhydrolase, EC 3.1.1.3
   Triglyceride + H2O <=> 1,2-Diacyl-sn-glycerol + Fatty acid + H+  (cytosol)
   Genes: ser:SERP2297 or ser:SERP0018 or ser:SERP2336 or ser:SERP2388

2. D-Glyceraldehyde:Nad+ Oxidoreductase, EC 1.2.1.3
   D-Glyceraldehyde + H2O + NAD => Glycerate + NADH + 2 H+  (cytosol)
   Genes: ser:SERP2084 or ser:SERP1456 or ser:SERP1729 or sld:T261_0279

3. UDPglucose:1,2-diacylglycerol 3-D-glucosyltransferase, EC 2.4.1.157, 2.4.1.336
   UDP-glucose + 1,2-Diacyl-sn-glycerol <=> Glcbeta1->3acyl2Gro + UDP  (cytosol)
   Genes: mbf:BHV42_03375 or ser:SERP0606

4. Diglucosyl diacylglycerol synthase, EC 2.4.1.-, 2.4.1.315
   UDP-glucose + Glcbeta1->3acyl2Gro <=> Diglucosyl-diacylglycerol + UDP  (cytosol)
   Genes: ser:SERP0606

5. Phosphatidylglycerol:Membrane-Derived-Oligosaccharide-D-Glucose Glycerophosphotransferase, EC 2.7.8.20
   Phosphatidylglycerol + Diglucosyl-diacylglycerol <=> Glycerophosphoglycoglycerolipid + 1,2-Diacyl-sn-glycerol  (cytosol)
   Genes: ser:SERP0379 or orn:DV701_17895

6. Diacylglycerol Acylhydrolase, EC 3.1.1.3, 3.1.1.79
   H2O + 1,2-Diacyl-sn-glycerol <=> Glyceride + Carboxylic acid + H+  (cytosol)
   Genes: ser:SERP2297 or ser:SERP0018 or ser:SERP2336 or ser:SERP2388

7. Monoacylglycerol Acylhydrolase, EC 3.1.1.23, 3.1.1.79
   H2O + Glyceride <=> Glycerol + Carboxylic acid + H+  (cytosol)
   Genes: thb:N186_08475 or snl:BJD96_10735 or dmt:DESME_01210

8. Glycerol:Nad+ 2-Oxidoreductase, EC 1.1.1.6
   NAD + Glycerol <=> NADH + H+ + Glycerone  (cytosol)
   Genes: ser:SERP2346

9. ATP:glycerol 3-phosphotransferase, EC 2.7.1.30
   ATP + Glycerol <=> ADP + H+ + Glycerol-3-phosphate  (cytosol)
   Genes: ser:SERP0867

10. ATP:1,2-diacylglycerol 3-phosphotransferase, EC 2.7.1.107
   ATP + 1,2-Diacyl-sn-glycerol <=> 1,2-diacyl-sn-glycerol 3-phosphate + ADP + H+  (cytosol)
   Genes: ser:SERP1436 or apr:Apre_0330 or pswu:SY83_10295

Subsystem: Glycerolipid metabolism